One subsystem of AGORA2 Escherichia coli O104 H4 str 01 09591, a genome-scale metabolic model of Escherichia coli O104 H4 str 01 09591, version 2.01: 1151 reactions (part 6 of 6).

970. beta-glucuronidase reaction product export SCH 57871, periplasmatic
   SCH 57871 [cytosol] -> SCH 57871 [periplasm]

971. SCH 57871 diffusion extracellular to periplasm
   SCH 57871 [extracellular space] <-> SCH 57871 [periplasm]

972. selenite diffusion extracellular to periplasm
   selenite [extracellular space] <-> selenite [periplasm]

973. selenate diffusion extracellular to periplasm
   selenate [extracellular space] <-> selenate [periplasm]

974. D-serine diffusion extracellular to periplasm
   D-serine [extracellular space] <-> D-serine [periplasm]

975. d_Serine transport via proton symport, periplasmatic
   proton [periplasm] + D-serine [periplasm] <-> proton [cytosol] + D-serine [cytosol]

976. L-serine diffusion extracellular to periplasm
   L-serine [extracellular space] <-> L-serine [periplasm]

977. Major Facilitator (Mfs) Tcdb:2.A.18.8.1, periplasmatic
   proton [periplasm] + L-serine [periplasm] -> proton [cytosol] + L-serine [cytosol]

978. Major Facilitator (Mfs) Tcdb:2.A.1.44.1, periplasmatic
   L-serine [periplasm] <-> L-serine [cytosol]

979. Nw 1689 Acyl Glucuronide diffusion extracellular to periplasm
   Nw 1689 Acyl Glucuronide [extracellular space] <-> Nw 1689 Acyl Glucuronide [periplasm]

980. Glucuronate transport in via proton symport Nw 1689 Acyl Glucuronide, periplasmatic
   proton [periplasm] + Nw 1689 Acyl Glucuronide [periplasm] -> proton [cytosol] + Nw 1689 Acyl Glucuronide [cytosol]

981. beta-glucuronidase reaction product export Nw 1689 (N-Dealkylated Safinamide), periplasmatic
   Nw 1689 (N-Dealkylated Safinamide) [cytosol] -> Nw 1689 (N-Dealkylated Safinamide) [periplasm]

982. Nw 1689 (N-Dealkylated Safinamide) diffusion extracellular to periplasm
   Nw 1689 (N-Dealkylated Safinamide) [extracellular space] <-> Nw 1689 (N-Dealkylated Safinamide) [periplasm]

983. Sulfathiazole Glucuronide diffusion extracellular to periplasm
   Sulfathiazole Glucuronide [extracellular space] <-> Sulfathiazole Glucuronide [periplasm]

984. Glucuronate transport in via proton symport Sulfathiazole Glucuronide, periplasmatic
   proton [periplasm] + Sulfathiazole Glucuronide [periplasm] -> proton [cytosol] + Sulfathiazole Glucuronide [cytosol]

985. beta-glucuronidase reaction product export Sulfathiazole, periplasmatic
   Sulfathiazole [cytosol] -> Sulfathiazole [periplasm]

986. Sulfathiazole diffusion extracellular to periplasm
   Sulfathiazole [extracellular space] <-> Sulfathiazole [periplasm]

987. simvastatin-acyl-glucuronide diffusion extracellular to periplasm
   simvastatin-acyl-glucuronide [extracellular space] <-> simvastatin-acyl-glucuronide [periplasm]

988. Glucuronate transport in via proton symport simvastatin-acyl-glucuronide, periplasmatic
   proton [periplasm] + simvastatin-acyl-glucuronide [periplasm] -> proton [cytosol] + simvastatin-acyl-glucuronide [cytosol]

989. 2-Sulfamoylacetylphenol Glucuronide diffusion extracellular to periplasm
   2-Sulfamoylacetylphenol Glucuronide [extracellular space] <-> 2-Sulfamoylacetylphenol Glucuronide [periplasm]

990. Glucuronate transport in via proton symport 2-Sulfamoylacetylphenol Glucuronide, periplasmatic
   proton [periplasm] + 2-Sulfamoylacetylphenol Glucuronide [periplasm] -> proton [cytosol] + 2-Sulfamoylacetylphenol Glucuronide [cytosol]

991. beta-glucuronidase reaction product export 2-Sulfamoylacetylphenol, periplasmatic
   2-Sulfamoylacetylphenol [cytosol] -> 2-Sulfamoylacetylphenol [periplasm]

992. 2-Sulfamoylacetylphenol diffusion extracellular to periplasm
   2-Sulfamoylacetylphenol [extracellular space] <-> 2-Sulfamoylacetylphenol [periplasm]

993. beta-glucuronidase reaction product export simvastatin dihydroxy acid form, periplasmatic
   simvastatin dihydroxy acid form [cytosol] -> simvastatin dihydroxy acid form [periplasm]

994. simvastatin dihydroxy acid form diffusion extracellular to periplasm
   simvastatin dihydroxy acid form [extracellular space] <-> simvastatin dihydroxy acid form [periplasm]

995. SN38 glucuronide diffusion extracellular to periplasm
   SN38 glucuronide [extracellular space] <-> SN38 glucuronide [periplasm]

996. Glucuronate transport in via proton symport SN38 glucuronide, periplasmatic
   proton [periplasm] + SN38 glucuronide [periplasm] -> proton [cytosol] + SN38 glucuronide [cytosol]

997. beta-glucuronidase reaction product export SN-38 (active metabolite of irinotecan), periplasmatic
   SN-38 [cytosol] -> SN-38 [periplasm]

998. SN-38 diffusion extracellular to periplasm
   SN-38 [extracellular space] <-> SN-38 [periplasm]

999. sulfate diffusion extracellular to periplasm
   sulfate [extracellular space] <-> sulfate [periplasm]

1000. sulfate transport in via proton symport, periplasmatic
   proton [periplasm] + sulfate [periplasm] <-> proton [cytosol] + sulfate [cytosol]

1001. sulfate transport via ABC system, periplasmatic, EC 3.6.3.25
   ATP [cytosol] + Water [cytosol] + sulfate [periplasm] -> ADP [cytosol] + proton [cytosol] + hydrogenphosphate [cytosol] + sulfate [cytosol]

1002. Spermidine diffusion extracellular to periplasm
   Spermidine [extracellular space] <-> Spermidine [periplasm]

1003. spermidine transport via ABC system, periplasmatic, EC 3.6.3.31
   ATP [cytosol] + Water [cytosol] + Spermidine [periplasm] -> ADP [cytosol] + proton [cytosol] + hydrogenphosphate [cytosol] + Spermidine [cytosol]

1004. Sulfinpyrazone Glucuronide diffusion extracellular to periplasm
   Sulfinpyrazone Glucuronide [extracellular space] <-> Sulfinpyrazone Glucuronide [periplasm]

1005. Glucuronate transport in via proton symport Sulfinpyrazone Glucuronide, periplasmatic
   proton [periplasm] + Sulfinpyrazone Glucuronide [periplasm] -> proton [cytosol] + Sulfinpyrazone Glucuronide [cytosol]

1006. Sulfinpyrazone Sulfone Glucuronide diffusion extracellular to periplasm
   Sulfinpyrazone Sulfone Glucuronide [extracellular space] <-> Sulfinpyrazone Sulfone Glucuronide [periplasm]

1007. Glucuronate transport in via proton symport Sulfinpyrazone Sulfone Glucuronide, periplasmatic
   proton [periplasm] + Sulfinpyrazone Sulfone Glucuronide [periplasm] -> proton [cytosol] + Sulfinpyrazone Sulfone Glucuronide [cytosol]

1008. beta-glucuronidase reaction product export Sulfinpyrazone Sulfone, periplasmatic
   Sulfinpyrazone Sulfone [cytosol] -> Sulfinpyrazone Sulfone [periplasm]

1009. Sulfinpyrazone Sulfone diffusion extracellular to periplasm
   Sulfinpyrazone Sulfone [extracellular space] <-> Sulfinpyrazone Sulfone [periplasm]

1010. beta-glucuronidase reaction product export Sulfinpyrazone, periplasmatic
   Sulfinpyrazone [cytosol] -> Sulfinpyrazone [periplasm]

1011. Sulfinpyrazone diffusion extracellular to periplasm
   Sulfinpyrazone [extracellular space] <-> Sulfinpyrazone [periplasm]

1012. Sitagliptin M3 (Ether Glucuronide Conjugate Of A Hydroxylated Derivative) diffusion extracellular to periplasm
   Sitagliptin M3 (Ether Glucuronide Conjugate Of A Hydroxylated Derivative) [extracellular space] <-> Sitagliptin M3 (Ether Glucuronide Conjugate Of A Hydroxylated Derivative) [periplasm]

1013. Glucuronate transport in via proton symport Sitagliptin M3 (Ether Glucuronide Conjugate Of A Hydroxylated Derivative), periplasm... <Preview truncated at 128 characters>
   proton [periplasm] + Sitagliptin M3 (Ether Glucuronide Conjugate Of A Hydroxylated Derivative) [periplasm] -> proton [cytosol] + Sitagliptin M3 (Ether Glucuronide Conjugate Of A Hydroxylated Derivative) [cytosol]

1014. Sitagliptin M4 (N-Carbomyl Glucuronide Conjugate) diffusion extracellular to periplasm
   Sitagliptin M4 (N-Carbomyl Glucuronide Conjugate) [extracellular space] <-> Sitagliptin M4 (N-Carbomyl Glucuronide Conjugate) [periplasm]

1015. Glucuronate transport in via proton symport Sitagliptin M4 (N-Carbomyl Glucuronide Conjugate), periplasmatic
   proton [periplasm] + Sitagliptin M4 (N-Carbomyl Glucuronide Conjugate) [periplasm] -> proton [cytosol] + Sitagliptin M4 (N-Carbomyl Glucuronide Conjugate) [cytosol]

1016. beta-glucuronidase reaction product export Sitagliptin, periplasmatic
   Sitagliptin [cytosol] -> Sitagliptin [periplasm]

1017. Sitagliptin diffusion extracellular to periplasm
   Sitagliptin [extracellular space] <-> Sitagliptin [periplasm]

1018. Stachyose diffusion extracellular to periplasm
   Stachyose [extracellular space] <-> Stachyose [periplasm]

1019. stachyose transport via ABC system (import), periplasmatic
   ATP [cytosol] + Water [cytosol] + Stachyose [periplasm] -> ADP [cytosol] + proton [cytosol] + hydrogenphosphate [cytosol] + Stachyose [cytosol]

1020. Sucrose diffusion extracellular to periplasm
   Sucrose [extracellular space] <-> Sucrose [periplasm]

1021. sucrose transport via PEP:Pyr PTS, periplasmatic
   Phosphoenolpyruvate [cytosol] + Sucrose [periplasm] -> Pyruvate [cytosol] + Sucrose 6-phosphate [cytosol]

1022. sulfoacetate diffusion extracellular to periplasm
   sulfoacetate [extracellular space] <-> sulfoacetate [periplasm]

1023. sulfoacetate transport via ABC system, periplasmatic
   ATP [cytosol] + Water [cytosol] + sulfoacetate [periplasm] -> ADP [cytosol] + proton [cytosol] + hydrogenphosphate [cytosol] + sulfoacetate [cytosol]

1024. S-4-Hydroxywarfarin Glucuronate diffusion extracellular to periplasm
   S-4-Hydroxywarfarin Glucuronate [extracellular space] <-> S-4-Hydroxywarfarin Glucuronate [periplasm]

1025. Glucuronate transport in via proton symport S-4-Hydroxywarfarin Glucuronate, periplasmatic
   S-4-Hydroxywarfarin Glucuronate [periplasm] + proton [periplasm] -> S-4-Hydroxywarfarin Glucuronate [cytosol] + proton [cytosol]

1026. beta-glucuronidase reaction product export S-4-Hydroxywarfarin, periplasmatic
   S-4-Hydroxywarfarin [cytosol] -> S-4-Hydroxywarfarin [periplasm]

1027. S-4-Hydroxywarfarin diffusion extracellular to periplasm
   S-4-Hydroxywarfarin [extracellular space] <-> S-4-Hydroxywarfarin [periplasm]

1028. S-6-Hydroxywarfarin Glucuronate diffusion extracellular to periplasm
   S-6-Hydroxywarfarin Glucuronate [extracellular space] <-> S-6-Hydroxywarfarin Glucuronate [periplasm]

1029. Glucuronate transport in via proton symport S-6-Hydroxywarfarin Glucuronate, periplasmatic
   S-6-Hydroxywarfarin Glucuronate [periplasm] + proton [periplasm] -> S-6-Hydroxywarfarin Glucuronate [cytosol] + proton [cytosol]

1030. beta-glucuronidase reaction product export S-6-Hydroxywarfarin, periplasmatic
   S-6-Hydroxywarfarin [cytosol] -> S-6-Hydroxywarfarin [periplasm]

1031. S-6-Hydroxywarfarin diffusion extracellular to periplasm
   S-6-Hydroxywarfarin [extracellular space] <-> S-6-Hydroxywarfarin [periplasm]

1032. D-Tagaturonate diffusion extracellular to periplasm
   D-Tagaturonate [extracellular space] <-> D-Tagaturonate [periplasm]

1033. D-Tagaturonate transport via ABC system, periplasmatic
   ATP [cytosol] + Water [cytosol] + D-Tagaturonate [periplasm] -> ADP [cytosol] + proton [cytosol] + hydrogenphosphate [cytosol] + D-Tagaturonate [cytosol]

1034. N-(2-Methyl-3-Chlorophenyl)-Anthranilic Acid diffusion extracellular to periplasm
   N-(2-Methyl-3-Chlorophenyl)-Anthranilic Acid [extracellular space] <-> N-(2-Methyl-3-Chlorophenyl)-Anthranilic Acid [periplasm]

1035. Glucuronate transport in via proton symport N-(2-Methyl-3-Chlorophenyl)-Anthranilic Acid, periplasmatic
   proton [periplasm] + N-(2-Methyl-3-Chlorophenyl)-Anthranilic Acid [periplasm] -> proton [cytosol] + N-(2-Methyl-3-Chlorophenyl)-Anthranilic Acid [cytosol]

1036. Taurine diffusion extracellular to periplasm
   Taurine [extracellular space] <-> Taurine [periplasm]

1037. taurine transport via ABC system, periplasmatic, EC 3.6.3.36
   ATP [cytosol] + Water [cytosol] + Taurine [periplasm] -> ADP [cytosol] + proton [cytosol] + hydrogenphosphate [cytosol] + Taurine [cytosol]

1038. Taurocholate diffusion extracellular to periplasm
   taurocholate [extracellular space] <-> taurocholate [periplasm]

1039. taurochenodeoxycholate diffusion extracellular to periplasm
   taurochenodeoxycholate [extracellular space] <-> taurochenodeoxycholate [periplasm]

1040. Taurodeoxycholic acid diffusion extracellular to periplasm
   Taurodeoxycholic acid [extracellular space] <-> Taurodeoxycholic acid [periplasm]

1041. Troglitazone Glucuronide diffusion extracellular to periplasm
   Troglitazone Glucuronide [extracellular space] <-> Troglitazone Glucuronide [periplasm]

1042. Glucuronate transport in via proton symport Troglitazone Glucuronide, periplasmatic
   proton [periplasm] + Troglitazone Glucuronide [periplasm] -> proton [cytosol] + Troglitazone Glucuronide [cytosol]

1043. beta-glucuronidase reaction product export Troglitazone, periplasmatic
   Troglitazone [cytosol] -> Troglitazone [periplasm]

1044. Troglitazone diffusion extracellular to periplasm
   Troglitazone [extracellular space] <-> Troglitazone [periplasm]

1045. Tetrahydrofolate secretion, periplasmatic
   5,6,7,8-Tetrahydrofolate [cytosol] -> 5,6,7,8-Tetrahydrofolate [periplasm]

1046. 5,6,7,8-Tetrahydrofolate diffusion extracellular to periplasm
   5,6,7,8-Tetrahydrofolate [extracellular space] <-> 5,6,7,8-Tetrahydrofolate [periplasm]

1047. Thiamin diffusion extracellular to periplasm
   Thiamin [extracellular space] <-> Thiamin [periplasm]

1048. thiamine transport via ABC system, periplasmatic
   ATP [cytosol] + Water [cytosol] + Thiamin [periplasm] -> ADP [cytosol] + proton [cytosol] + hydrogenphosphate [cytosol] + Thiamin [cytosol]

1049. Thiamine export via diffusion, periplasmatic
   Thiamin [cytosol] -> Thiamin [periplasm]

1050. L-threonine diffusion extracellular to periplasm
   L-threonine [extracellular space] <-> L-threonine [periplasm]

1051. L-threonine reversible transport via proton symport, periplasmatic
   proton [periplasm] + L-threonine [periplasm] <-> proton [cytosol] + L-threonine [cytosol]

1052. beta-glucuronidase reaction product export thiomethyl-sulphoxide-conjugate-acetaminophen, periplasmatic
   thiomethyl-sulphoxide-conjugate-acetaminophen [cytosol] -> thiomethyl-sulphoxide-conjugate-acetaminophen [periplasm]

1053. thiomethyl-sulphoxide-conjugate-acetaminophen diffusion extracellular to periplasm
   thiomethyl-sulphoxide-conjugate-acetaminophen [extracellular space] <-> thiomethyl-sulphoxide-conjugate-acetaminophen [periplasm]

1054. Thymidine diffusion extracellular to periplasm
   Thymidine [extracellular space] <-> Thymidine [periplasm]

1055. Thymidine Transport in via Proton Symport Reversible, periplasmatic
   proton [periplasm] + Thymidine [periplasm] <-> proton [cytosol] + Thymidine [cytosol]

1056. Thymidine Transport in via Sodium Symport, periplasmatic
   Sodium [periplasm] + Thymidine [periplasm] -> Sodium [cytosol] + Thymidine [cytosol]

1057. beta-glucuronidase reaction product export Tolfenamic Acid 1A, periplasmatic
   Tolfenamic Acid 1A [cytosol] -> Tolfenamic Acid 1A [periplasm]

1058. Tolfenamic Acid 1A diffusion extracellular to periplasm
   Tolfenamic Acid 1A [extracellular space] <-> Tolfenamic Acid 1A [periplasm]

1059. beta-glucuronidase reaction product export Tolfenamic Acid 1B, periplasmatic
   Tolfenamic Acid 1B [cytosol] -> Tolfenamic Acid 1B [periplasm]

1060. Tolfenamic Acid 1B diffusion extracellular to periplasm
   Tolfenamic Acid 1B [extracellular space] <-> Tolfenamic Acid 1B [periplasm]

1061. beta-glucuronidase reaction product export Tolfenamic Acid 1X, periplasmatic
   Tolfenamic Acid 1X [cytosol] -> Tolfenamic Acid 1X [periplasm]

1062. Tolfenamic Acid 1X diffusion extracellular to periplasm
   Tolfenamic Acid 1X [extracellular space] <-> Tolfenamic Acid 1X [periplasm]

1063. beta-glucuronidase reaction product export Tolfenamic Acid 2A, periplasmatic
   Tolfenamic Acid 2A [cytosol] -> Tolfenamic Acid 2A [periplasm]

1064. Tolfenamic Acid 2A diffusion extracellular to periplasm
   Tolfenamic Acid 2A [extracellular space] <-> Tolfenamic Acid 2A [periplasm]

1065. beta-glucuronidase reaction product export Tolfenamic Acid 2, periplasmatic
   Tolfenamic Acid 2 [cytosol] -> Tolfenamic Acid 2 [periplasm]

1066. Tolfenamic Acid 2 diffusion extracellular to periplasm
   Tolfenamic Acid 2 [extracellular space] <-> Tolfenamic Acid 2 [periplasm]

1067. beta-glucuronidase reaction product export Tolfenamic Acid 3, periplasmatic
   Tolfenamic Acid 3 [cytosol] -> Tolfenamic Acid 3 [periplasm]

1068. Tolfenamic Acid 3 diffusion extracellular to periplasm
   Tolfenamic Acid 3 [extracellular space] <-> Tolfenamic Acid 3 [periplasm]

1069. beta-glucuronidase reaction product export Tolfenamic Acid 4, periplasmatic
   Tolfenamic Acid 4 [cytosol] -> Tolfenamic Acid 4 [periplasm]

1070. Tolfenamic Acid 4 diffusion extracellular to periplasm
   Tolfenamic Acid 4 [extracellular space] <-> Tolfenamic Acid 4 [periplasm]

1071. N-(2-Hydroxymethyl-3-Chlorophenyl)-Anthranilic Acid  diffusion extracellular to periplasm
   N-(2-Hydroxymethyl-3-Chlorophenyl)-Anthranilic Acid [extracellular space] <-> N-(2-Hydroxymethyl-3-Chlorophenyl)-Anthranilic Acid [periplasm]

1072. Glucuronate transport in via proton symport N-(2-Hydroxymethyl-3-Chlorophenyl)-Anthranilic Acid, periplasmatic
   proton [periplasm] + N-(2-Hydroxymethyl-3-Chlorophenyl)-Anthranilic Acid [periplasm] -> proton [cytosol] + N-(2-Hydroxymethyl-3-Chlorophenyl)-Anthranilic Acid [cytosol]

1073. N-(2-Hydroxymethyl-3-Chloro-4-Hydroxyphenyl)-Anthranilic Acid  diffusion extracellular to periplasm
   N-(2-Hydroxymethyl-3-Chloro-4-Hydroxyphenyl)-Anthranilic Acid [extracellular space] <-> N-(2-Hydroxymethyl-3-Chloro-4-Hydroxyphenyl)-Anthranilic Acid [periplasm]

1074. Glucuronate transport in via proton symport N-(2-Hydroxymethyl-3-Chloro-4-Hydroxyphenyl)-Anthranilic Acid, periplasmatic
   proton [periplasm] + N-(2-Hydroxymethyl-3-Chloro-4-Hydroxyphenyl)-Anthranilic Acid [periplasm] -> proton [cytosol] + N-(2-Hydroxymethyl-3-Chloro-4-Hydroxyphenyl)-Anthranilic Acid [cytosol]

1075. N-(2-Formyl-3-Chlorophenyl) Anthranilic Acid  diffusion extracellular to periplasm
   N-(2-Formyl-3-Chlorophenyl) Anthranilic Acid [extracellular space] <-> N-(2-Formyl-3-Chlorophenyl) Anthranilic Acid [periplasm]

1076. Glucuronate transport in via proton symport N-(2-Formyl-3-Chlorophenyl) Anthranilic Acid, periplasmatic
   proton [periplasm] + N-(2-Formyl-3-Chlorophenyl) Anthranilic Acid [periplasm] -> proton [cytosol] + N-(2-Formyl-3-Chlorophenyl) Anthranilic Acid [cytosol]

1077. Tolfenamic Acid M4A diffusion extracellular to periplasm
   Tolfenamic Acid M4A [extracellular space] <-> Tolfenamic Acid M4A [periplasm]

1078. Glucuronate transport in via proton symport Tolfenamic Acid M4A, periplasmatic
   proton [periplasm] + Tolfenamic Acid M4A [periplasm] -> proton [cytosol] + Tolfenamic Acid M4A [cytosol]

1079. N-(2-Methyl-3- Chloro-4-Hydroxyphenyl)-Anthranilic Acid  diffusion extracellular to periplasm
   N-(2-Methyl-3- Chloro-4-Hydroxyphenyl)-Anthranilic Acid [extracellular space] <-> N-(2-Methyl-3- Chloro-4-Hydroxyphenyl)-Anthranilic Acid [periplasm]

1080. Glucuronate transport in via proton symport N-(2-Methyl-3- Chloro-4-Hydroxyphenyl)-Anthranilic Acid, periplasmatic
   proton [periplasm] + N-(2-Methyl-3- Chloro-4-Hydroxyphenyl)-Anthranilic Acid [periplasm] -> proton [cytosol] + N-(2-Methyl-3- Chloro-4-Hydroxyphenyl)-Anthranilic Acid [cytosol]

1081. Tolfenamic Acid M5A diffusion extracellular to periplasm
   Tolfenamic Acid M5A [extracellular space] <-> Tolfenamic Acid M5A [periplasm]

1082. Glucuronate transport in via proton symport Tolfenamic Acid M5A, periplasmatic
   proton [periplasm] + Tolfenamic Acid M5A [periplasm] -> proton [cytosol] + Tolfenamic Acid M5A [cytosol]

1083. Tolfenamic Acid M5B diffusion extracellular to periplasm
   Tolfenamic Acid M5B [extracellular space] <-> Tolfenamic Acid M5B [periplasm]

1084. Glucuronate transport in via proton symport Tolfenamic Acid M5B, periplasmatic
   proton [periplasm] + Tolfenamic Acid M5B [periplasm] -> proton [cytosol] + Tolfenamic Acid M5B [cytosol]

1085. N-(2-Methyl-3-Chloro-5-Hydroxyphenyl)-Anthranilic Acid  diffusion extracellular to periplasm
   N-(2-Methyl-3-Chloro-5-Hydroxyphenyl)-Anthranilic Acid [extracellular space] <-> N-(2-Methyl-3-Chloro-5-Hydroxyphenyl)-Anthranilic Acid [periplasm]

1086. Glucuronate transport in via proton symport N-(2-Methyl-3-Chloro-5-Hydroxyphenyl)-Anthranilic Acid, periplasmatic
   proton [periplasm] + N-(2-Methyl-3-Chloro-5-Hydroxyphenyl)-Anthranilic Acid [periplasm] -> proton [cytosol] + N-(2-Methyl-3-Chloro-5-Hydroxyphenyl)-Anthranilic Acid [cytosol]

1087. beta-glucuronidase reaction product export N-(2-Methyl-3-Chloro-5-Hydroxyphenyl)-Anthranilic Acid, periplasmatic
   N-(2-Methyl-3-Chloro-5-Hydroxyphenyl)-Anthranilic Acid [cytosol] -> N-(2-Methyl-3-Chloro-5-Hydroxyphenyl)-Anthranilic Acid [periplasm]

1088. N-(2-Carboxy-3-Chlorophenyl)-Anthranilic Acid  diffusion extracellular to periplasm
   N-(2-Carboxy-3-Chlorophenyl)-Anthranilic Acid [extracellular space] <-> N-(2-Carboxy-3-Chlorophenyl)-Anthranilic Acid [periplasm]

1089. Glucuronate transport in via proton symport N-(2-Carboxy-3-Chlorophenyl)-Anthranilic Acid, periplasmatic
   proton [periplasm] + N-(2-Carboxy-3-Chlorophenyl)-Anthranilic Acid [periplasm] -> proton [cytosol] + N-(2-Carboxy-3-Chlorophenyl)-Anthranilic Acid [cytosol]

1090. N-(2-Methyl-3-Chloro-4-Metoxyphenyl)-Anthranilic Acid  diffusion extracellular to periplasm
   N-(2-Methyl-3-Chloro-4-Metoxyphenyl)-Anthranilic Acid [extracellular space] <-> N-(2-Methyl-3-Chloro-4-Metoxyphenyl)-Anthranilic Acid [periplasm]

1091. Glucuronate transport in via proton symport N-(2-Methyl-3-Chloro-4-Metoxyphenyl)-Anthranilic Acid, periplasmatic
   proton [periplasm] + N-(2-Methyl-3-Chloro-4-Metoxyphenyl)-Anthranilic Acid [periplasm] -> proton [cytosol] + N-(2-Methyl-3-Chloro-4-Metoxyphenyl)-Anthranilic Acid [cytosol]

1092. beta-glucuronidase reaction product export Tolfenamic Acid, periplasmatic
   Tolfenamic Acid [cytosol] -> Tolfenamic Acid [periplasm]

1093. Tolfenamic Acid diffusion extracellular to periplasm
   Tolfenamic Acid [extracellular space] <-> Tolfenamic Acid [periplasm]

1094. Telmisartan Glucuronide diffusion extracellular to periplasm
   Telmisartan Glucuronide [extracellular space] <-> Telmisartan Glucuronide [periplasm]

1095. Glucuronate transport in via proton symport Telmisartan Glucuronide, periplasmatic
   proton [periplasm] + Telmisartan Glucuronide [periplasm] -> proton [cytosol] + Telmisartan Glucuronide [cytosol]

1096. beta-glucuronidase reaction product export Telmisartan, periplasmatic
   Telmisartan [cytosol] -> Telmisartan [periplasm]

1097. Telmisartan diffusion extracellular to periplasm
   Telmisartan [extracellular space] <-> Telmisartan [periplasm]

1098. beta-glucuronidase reaction product export thiomethyl-conjugate-acetaminophen, periplasmatic
   thiomethyl-conjugate-acetaminophen [cytosol] -> thiomethyl-conjugate-acetaminophen [periplasm]

1099. thiomethyl-conjugate-acetaminophen diffusion extracellular to periplasm
   thiomethyl-conjugate-acetaminophen [extracellular space] <-> thiomethyl-conjugate-acetaminophen [periplasm]

1100. Trimethylamine N-oxide diffusion extracellular to periplasm
   Trimethylamine N-oxide [extracellular space] <-> Trimethylamine N-oxide [periplasm]

1101. trimethylamine diffusion extracellular to periplasm
   trimethylamine [extracellular space] <-> trimethylamine [periplasm]

1102. Tolcapone N-Acetyl Amino Glucuronide diffusion extracellular to periplasm
   Tolcapone N-Acetyl Amino Glucuronide [extracellular space] <-> Tolcapone N-Acetyl Amino Glucuronide [periplasm]

1103. Glucuronate transport in via proton symport Tolcapone N-Acetyl Amino Glucuronide, periplasmatic
   proton [periplasm] + Tolcapone N-Acetyl Amino Glucuronide [periplasm] -> proton [cytosol] + Tolcapone N-Acetyl Amino Glucuronide [cytosol]

1104. beta-glucuronidase reaction product export Tolcapone N-Acetyl Amino Metabolite, periplasmatic
   Tolcapone N-Acetyl Amino Metabolite [cytosol] -> Tolcapone N-Acetyl Amino Metabolite [periplasm]

1105. Tolcapone N-Acetyl Amino Metabolite diffusion extracellular to periplasm
   Tolcapone N-Acetyl Amino Metabolite [extracellular space] <-> Tolcapone N-Acetyl Amino Metabolite [periplasm]

1106. Tolcapone Amine Glucuronide diffusion extracellular to periplasm
   Tolcapone Amine Glucuronide [extracellular space] <-> Tolcapone Amine Glucuronide [periplasm]

1107. Glucuronate transport in via proton symport Tolcapone Amine Glucuronide, periplasmatic
   proton [periplasm] + Tolcapone Amine Glucuronide [periplasm] -> proton [cytosol] + Tolcapone Amine Glucuronide [cytosol]

1108. beta-glucuronidase reaction product export Tolcapone Amine Derivative, periplasmatic
   Tolcapone Amine Derivative [cytosol] -> Tolcapone Amine Derivative [periplasm]

1109. Tolcapone Amine Derivative diffusion extracellular to periplasm
   Tolcapone Amine Derivative [extracellular space] <-> Tolcapone Amine Derivative [periplasm]

1110. Tolcapone 3-Beta-D-Glucuronide diffusion extracellular to periplasm
   Tolcapone 3-Beta-D-Glucuronide [extracellular space] <-> Tolcapone 3-Beta-D-Glucuronide [periplasm]

1111. Glucuronate transport in via proton symport Tolcapone 3-Beta-D-Glucuronide, periplasmatic
   proton [periplasm] + Tolcapone 3-Beta-D-Glucuronide [periplasm] -> proton [cytosol] + Tolcapone 3-Beta-D-Glucuronide [cytosol]

1112. beta-glucuronidase reaction product export Tolcapone?Ñ?è, periplasmatic
   Tolcapone [cytosol] -> Tolcapone [periplasm]

1113. Tolcapone?Ñ?è diffusion extracellular to periplasm
   Tolcapone [extracellular space] <-> Tolcapone [periplasm]

1114. beta-glucuronidase reaction product export Tempol Hydroxylamine, periplasmatic
   Tempol Hydroxylamine [cytosol] -> Tempol Hydroxylamine [periplasm]

1115. Tempol Hydroxylamine diffusion extracellular to periplasm
   Tempol Hydroxylamine [extracellular space] <-> Tempol Hydroxylamine [periplasm]

1116. Tempol 1-O-Glucuronide And 4-O-Glucoside diffusion extracellular to periplasm
   Tempol 1-O-Glucuronide And 4-O-Glucoside [extracellular space] <-> Tempol 1-O-Glucuronide And 4-O-Glucoside [periplasm]

1117. Glucuronate transport in via proton symport Tempol 1-O-Glucuronide And 4-O-Glucoside, periplasmatic
   proton [periplasm] + Tempol 1-O-Glucuronide And 4-O-Glucoside [periplasm] -> proton [cytosol] + Tempol 1-O-Glucuronide And 4-O-Glucoside [cytosol]

1118. Tempol 4-O-Glucuronide diffusion extracellular to periplasm
   Tempol 4-O-Glucuronide [extracellular space] <-> Tempol 4-O-Glucuronide [periplasm]

1119. Glucuronate transport in via proton symport Tempol 4-O-Glucuronide, periplasmatic
   proton [periplasm] + Tempol 4-O-Glucuronide [periplasm] -> proton [cytosol] + Tempol 4-O-Glucuronide [cytosol]

1120. beta-glucuronidase reaction product export Tempol 4-O-Glucoside, periplasmatic
   Tempol 4-O-Glucoside [cytosol] -> Tempol 4-O-Glucoside [periplasm]

1121. Tempol 4-O-Glucoside diffusion extracellular to periplasm
   Tempol 4-O-Glucoside [extracellular space] <-> Tempol 4-O-Glucoside [periplasm]

1122. Trehalose diffusion extracellular to periplasm
   Trehalose [extracellular space] <-> Trehalose [periplasm]

1123. trehalose transport via PEP:Pyr PTS, periplasmatic, EC 2.7.1.69
   Phosphoenolpyruvate [cytosol] + Trehalose [periplasm] -> Pyruvate [cytosol] + alpha,alpha-Trehalose 6-phosphate [cytosol]

1124. L-tryptophan diffusion extracellular to periplasm
   L-tryptophan [extracellular space] <-> L-tryptophan [periplasm]

1125. L-tryptophan reversible transport via proton symport, periplasmatic
   proton [periplasm] + L-tryptophan [periplasm] <-> proton [cytosol] + L-tryptophan [cytosol]

1126. thiomethyl-sulphoxide-acetaminophen-glucuronide diffusion extracellular to periplasm
   thiomethyl-sulphoxide-acetaminophen-glucuronide [extracellular space] <-> thiomethyl-sulphoxide-acetaminophen-glucuronide [periplasm]

1127. Glucuronate transport in via proton symport thiomethyl-sulphoxide-acetaminophen-glucuronide, periplasmatic
   proton [periplasm] + thiomethyl-sulphoxide-acetaminophen-glucuronide [periplasm] -> proton [cytosol] + thiomethyl-sulphoxide-acetaminophen-glucuronide [cytosol]

1128. thiosulfate(2-) diffusion extracellular to periplasm
   thiosulfate(2-) [extracellular space] <-> thiosulfate(2-) [periplasm]

1129. thiosulfate transport via ABC system, periplasmatic, EC 3.6.3.25
   ATP [cytosol] + Water [cytosol] + thiosulfate(2-) [periplasm] -> ADP [cytosol] + proton [cytosol] + hydrogenphosphate [cytosol] + thiosulfate(2-) [cytosol]

1130. tetradecanoate (n-C14:0) diffusion extracellular to periplasm
   tetradecanoate (n-C14:0) [extracellular space] <-> tetradecanoate (n-C14:0) [periplasm]

1131. Tetradecanoate transport via proton symport, periplasmatic
   proton [periplasm] + tetradecanoate (n-C14:0) [periplasm] -> proton [cytosol] + tetradecanoate (n-C14:0) [cytosol]

1132. L-tyrosine diffusion extracellular to periplasm
   L-tyrosine [extracellular space] <-> L-tyrosine [periplasm]

1133. L-tyrosine reversible transport via proton symport, periplasmatic
   proton [periplasm] + L-tyrosine [periplasm] <-> proton [cytosol] + L-tyrosine [cytosol]

1134. uracil diffusion extracellular to periplasm
   uracil [extracellular space] <-> uracil [periplasm]

1135. uracil transport in via proton symport, periplasmatic
   proton [periplasm] + uracil [periplasm] -> proton [cytosol] + uracil [cytosol]

1136. Uridine diffusion extracellular to periplasm
   Uridine [extracellular space] <-> Uridine [periplasm]

1137. Uridine Transport in via Proton Symport Reversible, periplasmatic
   proton [periplasm] + Uridine [periplasm] <-> proton [cytosol] + Uridine [cytosol]

1138. Uridine Transport in via Sodium Symport, periplasmatic
   Sodium [periplasm] + Uridine [periplasm] -> Sodium [cytosol] + Uridine [cytosol]

1139. L-valine diffusion extracellular to periplasm
   L-valine [extracellular space] <-> L-valine [periplasm]

1140. L-valine transport via ABC system, periplasmatic
   ATP [cytosol] + Water [cytosol] + L-valine [periplasm] -> ADP [cytosol] + proton [cytosol] + hydrogenphosphate [cytosol] + L-valine [cytosol]

1141. L-valine reversible transport via proton symport, periplasmatic
   proton [periplasm] + L-valine [periplasm] <-> proton [cytosol] + L-valine [cytosol]

1142. L-Valine Transport in via Sodium Symport, periplasmatic
   Sodium [periplasm] + L-valine [periplasm] -> Sodium [cytosol] + L-valine [cytosol]

1143. Xanthine diffusion extracellular to periplasm
   Xanthine [extracellular space] <-> Xanthine [periplasm]

1144. xanthine transport in via proton symport, periplasmatic
   proton [periplasm] + Xanthine [periplasm] -> proton [cytosol] + Xanthine [cytosol]

1145. xanthosine diffusion extracellular to periplasm
   xanthosine [extracellular space] <-> xanthosine [periplasm]

1146. Xanthosine transport via proton symport (periplasm), periplasmatic
   proton [periplasm] + xanthosine [periplasm] <-> proton [cytosol] + xanthosine [cytosol]

1147. aldehydo-D-xylose diffusion extracellular to periplasm
   aldehydo-D-xylose [extracellular space] <-> aldehydo-D-xylose [periplasm]

1148. D-xylose transport via ABC system, periplasmatic
   ATP [cytosol] + Water [cytosol] + aldehydo-D-xylose [periplasm] -> ADP [cytosol] + proton [cytosol] + hydrogenphosphate [cytosol] + aldehydo-D-xylose [cytosol]

1149. D-Xylose Reversible Transport, periplasmatic
   aldehydo-D-xylose [periplasm] <-> aldehydo-D-xylose [cytosol]

1150. Zinc diffusion extracellular to periplasm
   Zinc [extracellular space] <-> Zinc [periplasm]

1151. zinc transport via ABC system, periplasmatic, EC 3.6.3.5
   ATP [cytosol] + Water [cytosol] + Zinc [periplasm] -> ADP [cytosol] + proton [cytosol] + hydrogenphosphate [cytosol] + Zinc [cytosol]

Subsystem: Transport, periplasmatic